Riboflavin metabolism in Clostridium thermocellum (strain ATCC 27405 / DSM 1237)
Subsystem of Path2Models BMID000000141509, a genome-scale metabolic model of Clostridium thermocellum (strain ATCC 27405 / DSM 1237). It holds 12 reactions and 14 genes.
The model assigns no subsystems; reactions are grouped by the KEGG pathway of their KEGG reaction, so a group may be only a fragment of its pathway. Arrows are two-way because the pipeline did not curate directions.

- H(+) + ATP + flavin mononucleotide <=> diphosphate(3-) + FAD in the intracellular. ATP:FMN adenylyltransferase (EC 2.7.7.2), encoded by CTHE_RS05110 [Cthe_0987] or MetaCyc_GIW8_1022_MONOMER. KEGG R00161.
- 3 H2O + GTP <=> 2 H(+) + diphosphate(3-) + formate + 2,5-diamino-4-hydroxy-6-(5-phosphonatoribosylamino)pyrimidine(3-) in the intracellular. GTP 7,8-8,9-dihydrolase (diphosphate-forming) (EC 3.5.4.25), encoded by CTHE_RS00545 [Cthe_0106] or MetaCyc_GIW8_106_MONOMER. KEGG R00425.
- H(+) + H2O + 2,5-diamino-4-hydroxy-6-(5-phosphonatoribosylamino)pyrimidine(3-) <=> NH4(+) + 5-amino-6-(5-phospho-D-ribosylamino)uracil in the intracellular. 2,5-Diamino-6-hydroxy-4-(5-phosphoribosylamino)-pyrimidine 2-aminohydrolase (EC 3.5.4.26), encoded by ribD [Cthe_0104] or MetaCyc_GIW8_104_MONOMER. KEGG R03459.
- H(+) + 5-amino-6-(5-phospho-D-ribosylamino)uracil + NADPH <=> 5-amino-6-(5-phospho-D-ribitylamino)uracil + NADP(+) in the intracellular. 5-amino-6-(5-phosphoribitylamino)uracil:NADP+ 1'-oxidoreductase (EC 1.1.1.193), encoded by ribD [Cthe_0104] or MetaCyc_GIW8_104_MONOMER. KEGG R03458.
- 5-amino-6-(D-ribitylamino)uracil + phosphate <=> 5-amino-6-(5-phospho-D-ribitylamino)uracil + H2O in the intracellular. R07280 (EC 3.1.3.-), no gene assigned. KEGG R07280.
- 2 H(+) + flavin mononucleotide + NADPH <=> FMNH2 + NADP(+) in the intracellular. FMNH2:NADP+ oxidoreductase (EC 1.5.1.-, 1.5.1.29, 1.5.1.38, 1.5.1.39), encoded by MetaCyc_GIW8_899_MONOMER or MetaCyc_GIW8_1526_MONOMER or MetaCyc_GIW8_1577_MONOMER. KEGG R05706.
- 2 H(+) + NADH(2-) + flavin mononucleotide <=> FMNH2 + NAD(+) in the intracellular. FMNH2:NAD+ oxidoreductase (EC 1.5.1.-, 1.5.1.29, 1.5.1.39, 1.5.1.41, 1.5.1.42), encoded by MetaCyc_GIW8_3103_MONOMER. KEGG R05705.
- H(+) + 1-deoxy-L-glycero-tetrulose 4-phosphate + formate <=> D-ribulose 5-phosphate(2-) in the intracellular. D-ribulose 5-phosphate formate-lyase (L-3,4-dihydroxybutan-2-one 4-phosphate-forming) (EC 4.1.99.12), encoded by CTHE_RS00545 [Cthe_0106] or MetaCyc_GIW8_106_MONOMER. KEGG R07281.
- H(+) + flavin mononucleotide + ADP <=> riboflavin + ATP in the intracellular. ATP:riboflavin 5'-phosphotransferase (EC 2.7.1.26), encoded by CTHE_RS05110 [Cthe_0987] or MetaCyc_GIW8_1022_MONOMER. KEGG R00549.
- H(+) + riboflavin + 5-amino-6-(D-ribitylamino)uracil <=> H(+) + 2 6,7-dimethyl-8-(1-D-ribityl)lumazine in the intracellular. 6,7-Dimethyl-8-(1-D-ribityl)lumazine:6,7-dimethyl-8-(1-D-ribityl)lumazine 2,3-butanediyltransferase (EC 2.5.1.9), encoded by CTHE_RS00540 [Cthe_0105] or MetaCyc_GIW8_105_MONOMER or MetaCyc_GIW8_107_MONOMER. KEGG R00066.
- H(+) + 6,7-dimethyl-8-(1-D-ribityl)lumazine + 2 H2O + phosphate <=> H(+) + 1-deoxy-L-glycero-tetrulose 4-phosphate + 5-amino-6-(D-ribitylamino)uracil in the intracellular. 5-amino-6-(D-ribitylamino)uracil butanedionetransferase (EC 2.5.1.78, 2.5.1.9), encoded by ribH [Cthe_0107] or MetaCyc_GIW8_107_MONOMER. KEGG R04457.
- H(+) + CDP + flavin mononucleotide <=> riboflavin + CTP(3-) in the intracellular. CTP:riboflavin 5'-phosphotransferase (EC 2.7.1.161), encoded by CTHE_RS05110 [Cthe_0987]. KEGG R08574.

Genes: CTHE_RS00545, MetaCyc_GIW8_106_MONOMER, CTHE_RS05110, MetaCyc_GIW8_1022_MONOMER, ribD, MetaCyc_GIW8_104_MONOMER, ribH, MetaCyc_GIW8_107_MONOMER, CTHE_RS00540, MetaCyc_GIW8_105_MONOMER, MetaCyc_GIW8_899_MONOMER, MetaCyc_GIW8_1526_MONOMER, MetaCyc_GIW8_1577_MONOMER, MetaCyc_GIW8_3103_MONOMER